skm_prot (Jeanne-Got/conquests): Lysine metabolism
Organism: an organism or community that the file does not name
12 reactions and 8 genes.
The model file names no subsystems; reactions are grouped by the subsystem or pathway that their identifiers have in BiGG, VMH, KEGG or MetaCyc, so a group may be only a fragment of its pathway.

reaction | equation | compartment | EC | gene rule | PMID
LYSOXp: L-lysine oxidase, peroxisomal | H2O + L-lysinium(1+) + dioxygen → 6-amino-2-oxohexanoic acid + hydrogen peroxide + ammonium | peroxisome | 1.4.3.14 | - | -
PPD2CSPp | 6-amino-2-oxohexanoic acid → 1-piperideine-2-carboxylate + H2O | peroxisome | - | - | -
1PPDCRp: delta1-piperideine-2-carboxylate reductase, perixosomal | 1-piperideine-2-carboxylate + H+ + NADH(2-) → L-pipecolic acid + NAD(1-) | peroxisome | 1.5.1.1, 1.5.1.21 | - | -
LPCOXp: L-pipecolate oxidase, peroxisomal | L-pipecolic acid + dioxygen → hydrogen peroxide + H+ + 1-piperideine-6-carboxylate | peroxisome | 1.5.3.7 | HGNC:17804 | -
2AMADPTm: L-2-aminoadipate shuttle (cytosol/mitochondria) | L-2-aminoadipate(1-) [cytoplasm] + 2-oxoglutarate(2-) [mitochondrion] → L-2-aminoadipate(1-) [mitochondrion] + 2-oxoglutarate(2-) [cytoplasm] | several | - | HGNC:14411 | -
r0450: L-2-Aminoadipate:2-oxoglutarate aminotransferase Lysine biosynthesis / Lysine degradation EC:2.6.1.39 | L-2-aminoadipate(1-) + 2-oxoglutarate(2-) ⇌ 2-oxoadipate(2-) + L-glutamate(1-) | mitochondrion | 2.6.1.39 | HGNC:17929 | -
2OXOADOXm: 2-Oxoadipate:lipoamde 2-oxidoreductase(decarboxylating and acceptor-succinylating) (mitochondria) | 2-oxoadipate(2-) + coenzyme A(4-) + NAD(1-) → CO2 + glutaryl-CoA(5-) + NADH(2-) | mitochondrion | 1.2.1.52, 1.2.4.2, 1.8.1.4 | HGNC:21350 and HGNC:2898 and HGNC:2911 and HGNC:8124 | -
r0525: N6-(L-1,3-Dicarboxypropyl)-L-lysine:NAD+ oxidoreductase; N6-(L-1,3-Dicarboxypropyl)-L-lysine:NAD+ oxidoreductase (L-glutamate-forming) Lysine degradation EC:1.5.1.9 | H2O + NAD(1-) + L-saccharopinate(1-) ⇌ L-allysine + L-glutamate(1-) + H+ + NADH(2-) | mitochondrion | 1.5.1.9 | HGNC:17366 | -
AASAD3m: L-aminoadipate-semialdehyde dehydrogenase (NADH), mitochondrial | L-allysine + H2O + NAD(1-) → L-2-aminoadipate(1-) + 2 H+ + NADH(2-) | mitochondrion | 1.2.1.31 | - | -
AATAi: 2-aminoadipate transaminase, irreversible | L-2-aminoadipate(1-) + 2-oxoglutarate(2-) ⇌ 2-oxoadipate(2-) + L-glutamate(1-) | cytoplasm | - | HGNC:17929 | -
SACCD3m: saccharopine dehydrogenase (NADP, L-lysine forming), mitochondrial | 2-oxoglutarate(2-) + H+ + L-lysinium(1+) + NADPH(4-) → H2O + NADP(3-) + L-saccharopinate(1-) | mitochondrion | 1.5.1.8 | HGNC:17366 | -
SACCD4m: saccharopine dehydrogenase (NAD, L-glutamate forming), mitochondrial | H2O + NADP(3-) + L-saccharopinate(1-) → L-allysine + L-glutamate(1-) + H+ + NADPH(4-) | mitochondrion | 1.5.1.10, 1.5.1.9 | HGNC:17366 | -

Genes: HGNC:21350, HGNC:2898, HGNC:2911, HGNC:8124, HGNC:17929, HGNC:17804, HGNC:17366, HGNC:14411